One subsystem of Path2Models BMID000000141876, a genome-scale metabolic model of Mycoplasma agalactiae (strain PG2): 1 reaction.
The model assigns no subsystems; reactions are grouped by the KEGG pathway of their KEGG reaction, so a group may be only a fragment of its pathway. Arrows are two-way because the pipeline did not curate directions.

reaction | equation | compartment | EC | gene rule | PMID
L-Valine:2-oxoglutarate aminotransferase | 3-methyl-2-oxobutanoate + L-glutamate <=> L-valine zwitterion + 2-oxoglutarate | intracellular | 2.6.1.42, 2.6.1.6 | - | -

Subsystem: Glucosinolate biosynthesis